Cardiolipin Biosynthesis CL(14:0/20:5(5Z,8Z,11Z,14Z,17Z)/18:4(6Z,9Z,12Z,15Z)/22:5(4Z,7Z,10Z,13Z,16Z)) (PW204023)

Organism: Homo sapiens
Category: Metabolic

Summary
Cardiolipin (CL) is an important component of the inner mitochondrial membrane where it constitutes about 20% of the total lipid composition. It is essential for the optimal function of numerous enzymes that are involved in mitochondrial energy metabolism (Wikipedia). Cardiolipin biosynthesis occurs mainly in the mitochondria, but there also exists an alternative synthesis route for CDP-diacylglycerol that takes place in the endoplasmic reticulum. This second route may supplement this pathway. All membrane-localized enzymes are coloured dark green in the image. First, dihydroxyacetone phosphate (or glycerone phosphate) from glycolysis is used by the cytosolic enzyme glycerol-3-phosphate dehydrogenase [NAD(+)] to synthesize sn-glycerol 3-phosphate. Second, the mitochondrial outer membrane enzyme glycerol-3-phosphate acyltransferase esterifies an acyl-group to the sn-1 position of sn-glycerol 3-phosphate to form 1-acyl-sn-glycerol 3-phosphate (lysophosphatidic acid or LPA). Third, the enzyme 1-acyl-sn-glycerol-3-phosphate acyltransferase converts LPA into phosphatidic acid (PA or 1,2-diacyl-sn-glycerol 3-phosphate) by esterifying an acyl-group to the sn-2 position of the glycerol backbone. PA is then transferred to the inner mitochondrial membrane to continue cardiolipin synthesis. Fourth, magnesium-dependent phosphatidate cytidylyltransferase catalyzes the conversion of PA into CDP-diacylglycerol. Fifth, CDP-diacylglycerol--glycerol-3-phosphate 3-phosphatidyltransferase synthesizes phosphatidylglycerophosphate (PGP). Sixth, phosphatidylglycerophosphatase and protein-tyrosine phosphatase dephosphorylates PGP to form phosphatidylglycerol (PG). Last, cardiolipin synthase catalyzes the synthesis of cardiolipin by transferring a phosphatidyl group from a second CDP-diacylglycerol to PG. It requires a divalent metal cation cofactor.

Reactions among these elements
1. Dihydroxyacetone phosphate + NADH => Glycerol 3-phosphate + NAD; catalyst: Glycerol-3-phosphate dehydrogenase [NAD(+)], cytoplasmic (GPD1)
2. CDP-DG(14:0/20:5(5Z,8Z,11Z,14Z,17Z)) + Glycerol 3-phosphate => PGP(14:0/20:5(5Z,8Z,11Z,14Z,17Z)) + Cytidine monophosphate; catalyst: CDP-diacylglycerol--glycerol-3-phosphate 3-phosphatidyltransferase, mitochondrial
3. Tetradecanoyl-CoA  + Glycerol 3-phosphate => Coenzyme A + LysoPA(14:0/0:0); catalyst: Glycerol-3-phosphate acyltransferase (GPAM), glycerol-3-phosphate acyltransferase
4. LysoPA(14:0/0:0) + Eicosapentaenoyl-CoA => Coenzyme A + PA(14:0/20:5(5Z,8Z,11Z,14Z,17Z)); catalyst: 1-Acyl-sn-glycerol-3-phosphate acyltransferase epsilon

Proteins
Glycerol-3-phosphate dehydrogenase [NAD(+)], cytoplasmic (GPD1, P21695); 1-Acyl-sn-glycerol-3-phosphate acyltransferase epsilon (AGPAT5, Q9NUQ2); Phosphatidate cytidylyltransferase 2 (CDS2, O95674); CDP-diacylglycerol--glycerol-3-phosphate 3-phosphatidyltransferase, mitochondrial (PGS1, Q32NB8); Phosphatidylglycerophosphatase and protein-tyrosine phosphatase 1 (PTPMT1, Q8WUK0); Cardiolipin synthase (CRLS1, Q9UJA2); Glycerol-3-phosphate acyltransferase

Genes in the diagram
GPAM

Metabolites
CDP-DG(14:0/20:5(5Z,8Z,11Z,14Z,17Z)); Coenzyme A; Cytidine monophosphate; Cytidine triphosphate; Dihydroxyacetone phosphate; Eicosapentaenoyl-CoA; Glycerol 3-phosphate; Hydrogen Ion; LysoPA(14:0/0:0); NAD; NADH; PA(14:0/20:5(5Z,8Z,11Z,14Z,17Z)); PG(16:0/16:0); PGP(14:0/20:5(5Z,8Z,11Z,14Z,17Z)); Phosphate; Pyrophosphate; Tetradecanoyl-CoA ; Water

References
PMID 16678169, PMID 21173190, PMID 22409430, PMID 18238778, PMID 16460752